Purine and Pyrimidine Biosynthesis in Achromobacter xylosoxidans
Subsystem of Achromobacter xylosoxidans GCF_003031105.1 (cristalzucsd/Achromobacter_xylosoxidans), a genome-scale metabolic model of Achromobacter xylosoxidans. It holds 27 reactions and 22 genes.
The model file names no subsystems; reactions are grouped by the subsystem or pathway that their identifiers have in BiGG, VMH, KEGG or MetaCyc, so a group may be only a fragment of its pathway.

- (S)-Dihydroorotate + H2O <=> H+ + N-Carbamoyl-L-aspartate in the cytoplasm. Dihydroorotase (EC 3.5.2.3), encoded by pyrC.
- H+ + Orotidine 5'-phosphate => UMP + CO2 in the cytoplasm. Orotidine-5'-phosphate decarboxylase (EC 4.1.1.23), encoded by pyrF.
- Orotidine 5'-phosphate + Diphosphate <=> 5-Phospho-alpha-D-ribose 1-diphosphate + Orotate in the cytoplasm. Orotate phosphoribosyltransferase (EC 2.4.2.10), encoded by G_WP_006389849__46__1.
- L-Glutamine + H2O + 5-Phospho-alpha-D-ribose 1-diphosphate => Diphosphate + L-Glutamate + 5-Phospho-beta-D-ribosylamine in the cytoplasm. Glutamine phosphoribosyldiphosphate amidotransferase (EC 2.4.2.14), encoded by purF or purF.
- ATP + Glycine + 5-Phospho-beta-D-ribosylamine <=> H+ + ADP + Phosphate + N1-(5-Phospho-D-ribosyl)glycinamide in the cytoplasm. Phosphoribosylglycinamide synthase (EC 6.3.4.13), encoded by purD.
- 10-Formyltetrahydrofolate + N1-(5-Phospho-D-ribosyl)glycinamide <=> H+ + 5,6,7,8-Tetrahydrofolate + N2-Formyl-N1-(5-phospho-D-ribosyl)glycinamide in the cytoplasm. Phosphoribosylglycinamide formyltransferase (EC 2.1.2.2), encoded by purN.
- ATP + L-Glutamine + H2O + N2-Formyl-N1-(5-phospho-D-ribosyl)glycinamide => 2-(Formamido)-N1-(5-phospho-D-ribosyl)acetamidine + H+ + ADP + Phosphate + L-Glutamate in the cytoplasm. Phosphoribosylformylglycinamidine synthase (EC 6.3.5.3), encoded by G_WP_107315655__46__1 or G_WP_107315655__46__1.
- 2-(Formamido)-N1-(5-phospho-D-ribosyl)acetamidine + ATP => 2 H+ + ADP + 5-amino-1-(5-phospho-D-ribosyl)imidazole + Phosphate in the cytoplasm. Phosphoribosylaminoimidazole synthase (EC 6.3.3.1), encoded by G_WP_020925060__46__1.
- 5-amino-1-(5-phospho-D-ribosyl)imidazole + ATP + Bicarbonate => H+ + ADP + Phosphate + 5-phosphoribosyl-5-carboxyaminoimidazole in the cytoplasm. Phosphoribosylaminoimidazole carboxylase (EC 6.3.4.18), encoded by G_WP_054438531__46__1.
- 5-amino-1-(5-phospho-D-ribosyl)imidazole-4-carboxylate <=> 5-phosphoribosyl-5-carboxyaminoimidazole in the cytoplasm. Phosphoribosylaminoimidazole carboxylase (mutase rxn) (EC 5.4.99.18), encoded by purE.
- 10-Formyltetrahydrofolate + 5-Amino-1-(5-Phospho-D-ribosyl)imidazole-4-carboxamide <=> 5,6,7,8-Tetrahydrofolate + 5-Formamido-1-(5-phospho-D-ribosyl)imidazole-4-carboxamide in the cytoplasm. Phosphoribosylaminoimidazolecarboxamide formyltransferase (EC 2.1.2.3), encoded by G_WP_006388994__46__1.
- IMP + H2O <=> 5-Formamido-1-(5-phospho-D-ribosyl)imidazole-4-carboxamide in the cytoplasm. IMP cyclohydrolase (EC 2.1.2.3, 3.5.4.10), encoded by G_WP_006388994__46__1.
- ATP + Formate + N1-(5-Phospho-D-ribosyl)glycinamide => H+ + ADP + Phosphate + N2-Formyl-N1-(5-phospho-D-ribosyl)glycinamide in the cytoplasm. GAR transformylase-T (EC 2.1.2.-), encoded by purT.
- (S)-Dihydroorotate + Ubiquinone-8 => Ubiquinol-8 + Orotate in the cytoplasm. Dihydoorotic acid dehydrogenase (quinone8), encoded by I6I48_RS09800.
- L-Aspartate + Carbamoyl phosphate => H+ + Phosphate + N-Carbamoyl-L-aspartate in the cytoplasm. Aspartate carbamoyltransferase (EC 2.1.3.2), encoded by G_WP_107316697__46__1 or I6I48_RS13660.
- GMP-N-?-(N-?-acetyl lysine methyl ester) 5'-phosphoramidate + H2O => N-?-acetyl lysine methyl ester + GMP in the cytoplasm. Purine Nucleoside Phorphoramidase, encoded by G_WP_107316305__46__1.
- 2 H+ + GMP + NADPH => IMP + Ammonium + NADP+ in the cytoplasm. GMP reductase (EC 1.7.1.7), encoded by guaB.
- L-Aspartate + IMP + GTP => 2 H+ + Phosphate + GDP + N6-(1,2-Dicarboxyethyl)-AMP in the cytoplasm. Adenylosuccinate synthase (EC 6.3.4.4), encoded by I6I48_RS15600.
- N6-(1,2-Dicarboxyethyl)-AMP <=> Fumarate + AMP in the cytoplasm. Adenylsuccinate lyase (EC 4.3.2.2), encoded by purB.
- (S)-2-[5-Amino-1-(5-phospho-D-ribosyl)imidazole-4-carboxamido]succinate <=> 5-Amino-1-(5-Phospho-D-ribosyl)imidazole-4-carboxamide + Fumarate in the cytoplasm. Adenylosuccinate lyase (EC 4.3.2.2), encoded by purB.
- (S)-Dihydroorotate + Fumarate => Orotate + Succinate in the cytoplasm. Fumarate dependent DHORD (EC 1.3.98.1), no gene assigned.
- IMP + NAD+ + H2O => H+ + Xanthosine 5'-phosphate + NADH in the cytoplasm. IMP dehydrogenase (EC 1.1.1.205), encoded by guaB.
- ATP + L-Glutamine + Xanthosine 5'-phosphate + H2O => 2 H+ + Diphosphate + L-Glutamate + GMP + AMP in the cytoplasm. GMP synthase (EC 6.3.5.2), encoded by G_WP_107315625__46__1.
- Ammonium + ATP + Xanthosine 5'-phosphate => 2 H+ + Diphosphate + GMP + AMP in the cytoplasm. GMP synthase (EC 6.3.5.2), encoded by G_WP_107315625__46__1.
- (S)-Dihydroorotate + Menaquinone 8 => Menaquinol 8 + Orotate in the cytoplasm. Dihydroorotic acid (menaquinone-8), no gene assigned.
- ATP + UTP + L-Glutamine + H2O => 2 H+ + CTP + ADP + Phosphate + L-Glutamate in the cytoplasm. CTP synthase (glutamine) (EC 6.3.4.2), encoded by I6I48_RS11915.
- L-Aspartate + 5-amino-1-(5-phospho-D-ribosyl)imidazole-4-carboxylate + ATP => H+ + ADP + Phosphate + (S)-2-[5-Amino-1-(5-phospho-D-ribosyl)imidazole-4-carboxamido]succinate in the cytoplasm. Phosphoribosylaminoimidazolesuccinocarboxamide synthase (EC 6.3.2.6), encoded by I6I48_RS29965.

Genes: pyrC, pyrF, G_WP_006389849__46__1, G_WP_006388994__46__1, purE, purB, I6I48_RS09800, I6I48_RS15600, G_WP_107316697__46__1, I6I48_RS13660, G_WP_107315625__46__1, G_WP_054438531__46__1, G_WP_107316305__46__1, purN, purF, G_WP_020925060__46__1, I6I48_RS11915, guaB, purT, G_WP_107315655__46__1, purD, I6I48_RS29965